One subsystem of AGORA2 Escherichia coli P0299438 4, a genome-scale metabolic model of Escherichia coli P0299438 4, version 2.01: 14 reactions and 13 genes.

reaction | equation | compartment | EC | gene rule | PMID
3,4-Dihydroxy-2-butanone-4-phosphate synthase | D-ribulose 5-phosphate(2-) => 3,4-dihydroxy-2-butanone 4-phosphate + Formate + H+ | cytosol | 4.1.99.12 | 1116039.3.3462_6.peg | -
riboflavin synthase | 4-(1-D-Ribitylamino)-5-aminouracil + 3,4-dihydroxy-2-butanone 4-phosphate => 6,7-Dimethyl-8-(1-D-ribityl)lumazine + 2 H2O + phosphate | cytosol | 2.5.1.9 | 1116039.3.488_8.peg | -
riboflavin synthase | 2 6,7-Dimethyl-8-(1-D-ribityl)lumazine => 4-(1-D-Ribitylamino)-5-aminouracil + Riboflavin | cytosol | 2.5.1.9 | 1116039.3.1932_10.peg | -
Riboflavin Kinase | ATP + Riboflavin => ADP + FMN + H+ | cytosol | 2.7.1.26 | 1116039.3.31_19_17.peg | -
FMN Adenylyltransferase | ATP + FMN + H+ => FAD + Diphosphate | cytosol | 2.7.7.2 | 1116039.3.31_19_17.peg | -
FMN reductase | FMN + H+ + NADH => Reduced FMN + NAD+ | cytosol | 1.5.1.29 | ECP02994384_RS05780 | -
diaminohydroxyphosphoribosylaminopryrimidine deaminase (25drapp) | 2,5-Diamino-6-(ribosylamino)-4-(3H)-pyrimidinone 5-phosphate + H2O + H+ => 5-Amino-6-(5-phosphoribosylamino)uracil + Ammonium | cytosol | 3.5.4.26 | 1116039.3.487_2_5.peg | -
5-amino-6-(5-phosphoribosylamino)uracil reductase | 5-Amino-6-(5-phosphoribosylamino)uracil + H+ + NADPH => 5-Amino-6-(5-phosphoribitylamino)uracil + NADP+ | cytosol | 1.1.1.193 | 1116039.3.487_2_5.peg | -
pyrimidine phosphatase | 5-Amino-6-(5-phosphoribitylamino)uracil + H2O => 4-(1-D-Ribitylamino)-5-aminouracil + phosphate | cytosol | 3.1.3.- | - | -
Ferroxidase | 4 Fe2+ + 4 H+ + O2 => 4 Fe3+ + 2 H2O | cytosol | 1.16.3.1 | ECP02994384_RS04910 | -
GTP cyclohydrolase II | GTP + 3 H2O => 2,5-Diamino-6-hydroxy-4-(5-phosphoribosylamino)-pyrimidine + Formate + 2 H+ + Diphosphate | cytosol | 3.5.4.25 | 1116039.3.1525.peg | -
diaminohydroxyphosphoribosylaminopyrimidine deaminase | 2,5-Diamino-6-hydroxy-4-(5-phosphoribosylamino)-pyrimidine + H2O + H+ => 5-Amino-6-(5-phosphoribosylamino)uracil + Ammonium | cytosol | 3.5.4.26 | ECP02994384_RS02480 and ECP02994384_RS02480 | -
GTP diphosphokinase | ATP + GTP => AMP + Guanosine 3-diphosphate 5-triphosphate + H+ | cytosol | 2.7.6.5 | ECP02994384_RS16035 or ECP02994384_RS20970 | -
5-Nucleotidase (dTMP) | H2O + NMN => phosphate + N-Ribosylnicotinamide | cytosol | 3.1.3.35, 3.1.3.5, 3.1.3.89 | ECP02994384_RS02815 or ECP02994384_RS23330 | -

Genes: 1116039.3.487_2_5.peg, 1116039.3.3462_6.peg, ECP02994384_RS02480, ECP02994384_RS04910, 1116039.3.31_19_17.peg, ECP02994384_RS05780, 1116039.3.1525.peg, ECP02994384_RS16035, ECP02994384_RS20970, ECP02994384_RS02815, ECP02994384_RS23330, 1116039.3.488_8.peg, 1116039.3.1932_10.peg

Subsystem: Vitamin B2 metabolism